211880.31 (emmamglass/PATHGENN): Riboflavin metabolism
Organism: Leptospira interrogans serovar Canicola
11 reactions and 8 genes.
The model file names no subsystems; reactions are grouped by the subsystem or pathway that their identifiers have in BiGG, VMH, KEGG or MetaCyc, so a group may be only a fragment of its pathway.
The model names genes by KEGG entries, such as lil:LA_1147. These are probably homologs, not this organism's own genes.

- D-Ribulose5-phosphate -> 3-4-dihydroxy-2-butanone4-phosphate + Formate + H+ in the cytosol. 3,4-Dihydroxy-2-butanone 4-phosphate synthase (EC 4.1.99.12), encoded by lil:LA_1147.
- 4--1-D-Ribitylamino-5-aminouracil + 3-4-dihydroxy-2-butanone4-phosphate -> 6-7-Dimethyl-8--1-D-ribityllumazine + 2 H2O + Phosphate + H+ in the cytosol. 5-amino-6-(D-ribitylamino)uracil butanedionetransferase (EC 2.5.1.78), encoded by lic:LIC_10403.
- H+ + 2 6-7-Dimethyl-8--1-D-ribityllumazine -> Riboflavin + 4--1-D-Ribitylamino-5-aminouracil in the cytosol. 6,7-Dimethyl-8-(1-D-ribityl)lumazine:6,7-dimethyl-8-(1-D-ribityl) (EC 2.5.1.9), encoded by lil:LA_1145.
- ATP + Riboflavin <-> ADP + FMN in the cytosol. ATP:riboflavin 5'-phosphotransferase (EC 2.7.1.26), encoded by lil:LA_3449 or sbr:SY1_23010.
- ATP + FMN -> PPi + FAD in the cytosol. ATP:FMN adenylyltransferase (EC 2.7.7.2), encoded by lil:LA_3449 or sbr:SY1_23010.
- 3 H2O + GTP -> 2,5-Diamino-6-(5'-phosphoribosylamino)-4-pyrimidineone + PPi + Formate + 3 H+ in the cytosol. GTP 7,8-8,9-dihydrolase (diphosphate-forming) (EC 3.5.4.25), encoded by lil:LA_1147.
- NADH + H+ + 2,5-Diamino-6-(5'-phosphoribosylamino)-4-pyrimidineone <-> 2,5-diamino-6-ribitylamino-4(3H)-pyrimidinone 5'-phosphate + NAD in the cytosol. 2,5-Diamino-6-(5-Phospho-D-Ribitylamino)Pyrimidin-4(3H)-One:Nad+ 1'-Oxidoreductase (EC 1.1.1.302), encoded by lie:LIF_A3207.
- NADPH + H+ + 2,5-Diamino-6-(5'-phosphoribosylamino)-4-pyrimidineone <-> NADP + 2,5-diamino-6-ribitylamino-4(3H)-pyrimidinone 5'-phosphate in the cytosol. 2,5-Diamino-6-(5-Phospho-D-Ribitylamino)Pyrimidin-4(3H)-One:Nadp+ 1'-Oxidoreductase (EC 1.1.1.302), encoded by lie:LIF_A3207.
- H2O + H+ + 2,5-Diamino-6-(5'-phosphoribosylamino)-4-pyrimidineone -> 5-Amino-6--5-phosphoribosylaminouracil + NH3 in the cytosol. 2,5-Diamino-6-hydroxy-4-(5-phosphoribosylamino)-pyrimidine 2-aminohydrolase (EC 3.5.4.26), encoded by lil:LA_1144.
- NADP + 5-Amino-6--5-phosphoribitylaminouracil <-> NADPH + H+ + 5-Amino-6--5-phosphoribosylaminouracil in the cytosol. 5-Amino-6-(5-Phosphoribitylamino)Uracil:Nadp+ 1'-Oxidoreductase (EC 1.1.1.193), encoded by lil:LA_1144.
- 5-Amino-6--5-phosphoribitylaminouracil + H2O -> 4--1-D-Ribitylamino-5-aminouracil + Phosphate in the cytosol. 5-amino-6-(5-phosphoribitylamino)uracil phosphatase (EC 3.1.3.-, 3.1.3.104), encoded by bcoh:BC6307_04420.

Genes: lil:LA_1147, bcoh:BC6307_04420, lic:LIC_10403, lie:LIF_A3207, lil:LA_1145, lil:LA_3449, sbr:SY1_23010, lil:LA_1144